Pantothenate and CoA biosynthesis in Persephonella marina EX-H1
Subsystem of KBase model GCF_000021565.1, a genome-scale metabolic model of Persephonella marina EX-H1. It holds 11 reactions and 9 genes.
The model file names no subsystems; reactions are grouped by the subsystem or pathway that their identifiers have in BiGG, VMH, KEGG or MetaCyc, so a group may be only a fragment of its pathway.

reaction | equation | compartment | EC | gene rule | PMID
rxn06023_c0: CoA:apo-[acyl-carrier-protein] pantetheinephosphotransferase | CoA + apo-ACP ⇌ Adenosine 3-5-bisphosphate + ACP | cytosol | 2.7.8.-, 2.7.8.7 | PERMA_RS06955 | -
rxn12510_c0: ATP:pantothenate 4'-phosphotransferase | ATP + PAN ⇌ ADP + H+ + 4-phosphopantothenate | cytosol | 2.7.1.33 | PERMA_RS02235 | -
rxn09177_c0: (R)-4'-Phosphopantothenate:L-cysteine ligase | CTP + L-Cysteine + 4-phosphopantothenate → PPi + CMP + 2 H+ + (R)-4'-Phosphopantothenoyl-L-cysteine | cytosol | 6.3.2.5 | PERMA_RS05430 | -
rxn02341_c0: N-[(R)-4'-Phosphopantothenoyl]-L-cysteine carboxy-lyase | H+ + (R)-4'-Phosphopantothenoyl-L-cysteine → CO2 + Phosphopantetheine | cytosol | 4.1.1.36 | PERMA_RS05430 | -
rxn02175_c0: ATP:pantetheine-4'-phosphate adenylyltransferase | ATP + Phosphopantetheine ⇌ PPi + Dephospho-CoA | cytosol | 2.7.7.3 | PERMA_RS08705 | -
rxn00100_c0: ATP:dephospho-CoA 3'-phosphotransferase | ATP + Dephospho-CoA → ADP + CoA + H+ | cytosol | 2.7.1.24 | PERMA_RS07900 | -
rxn12512_c0: (R)-4'-Phosphopantothenate:L-cysteine ligase | ATP + L-Cysteine + 4-phosphopantothenate → PPi + AMP + 2 H+ + (R)-4'-Phosphopantothenoyl-L-cysteine | cytosol | 6.3.2.5, 6.3.2.51 | PERMA_RS05430 | -
rxn01790_c0: (R)-Pantoate:NADP+ 2-oxidoreductase | NADP + Pantoate ⇌ NADPH + H+ + 2-Dehydropantoate | cytosol | 1.1.1.169 | PERMA_RS00770 or PERMA_RS01270 | -
rxn00912_c0: 5,10-Methylenetetrahydrofolate:3-methyl-2-oxobutanoate hydroxymethyltransferase | H2O + 3-Methyl-2-oxobutanoate + 5-10-Methylenetetrahydrofolate ⇌ Tetrahydrofolate + 2-Dehydropantoate | cytosol | 2.1.2.11 | PERMA_RS08350 | -
rxn02186_c0: 2,3-Dihydroxy-3-methylbutanoate:NADP+ oxidoreductase (isomerizing) | NADPH + H+ + ALCTT ⇌ NADP + 2,3-Dihydroxy-isovalerate | cytosol | 1.1.1.86 | PERMA_RS00770 | -
rxn00898_c0: 2,3-Dihydroxy-3-methylbutanoate hydro-lyase | 2,3-Dihydroxy-isovalerate → H2O + 3-Methyl-2-oxobutanoate | cytosol | 4.2.1.9 | PERMA_RS02785 | -

Genes: PERMA_RS05430, PERMA_RS02785, PERMA_RS07900, PERMA_RS08705, PERMA_RS06955, PERMA_RS02235, PERMA_RS00770, PERMA_RS01270, PERMA_RS08350